Glycine, serine and threonine metabolism in Neisseria weaveri
Subsystem of 28091.9 (emmamglass/PATHGENN), a genome-scale metabolic model of Neisseria weaveri. It holds 22 reactions and 27 genes.
The model file names no subsystems; reactions are grouped by the subsystem or pathway that their identifiers have in BiGG, VMH, KEGG or MetaCyc, so a group may be only a fragment of its pathway.
Identifiers like nwe:SAMEA3174300_0158 are KEGG genes, often of other species, which seem to stand in for this genome's matching genes.

- phosphoserine + H2O => L-Serine + Phosphate in the cytosol. L-O-Phosphoserine phosphohydrolase (EC 3.1.3.3), encoded by nwe:SAMEA3174300_0158 or apo:Arcpr_1465.
- L-Serine + CDP-diacylglycerol <=> CMP + H+ + ps_BS in the cytosol. Cdp-Diacylglycerol:L-Serine 3-Phosphatidyltransferase (EC 2.7.8.8), encoded by nwe:SAMEA3174300_1017.
- L-Serine + Indoleglycerol phosphate <=> H2O + L-Tryptophan + Glyceraldehyde3-phosphate in the cytosol. Tryptophan Synthase (EC 4.2.1.20), encoded by nwe:SAMEA3174300_1145 or nwe:SAMEA3174300_1100 or nwe:SAMEA3174300_0141.
- Glyoxalate + L-Serine <=> Glycine + Hydroxypyruvate in the cytosol. Serine--Glyoxylate Aminotransferase (EC 2.6.1.45), encoded by ajs:Ajs_0422.
- L-Glutamate + Glyoxalate <=> 2-Oxoglutarate + Glycine in the cytosol. Glycine Transaminase (EC 2.6.1.4, 2.6.1.44), encoded by ajs:Ajs_0422.
- 2-Oxoglutarate + phosphoserine <=> 3-Phosphonooxypyruvate + L-Glutamate in the cytosol. 3Php Transaminase (EC 2.6.1.52), encoded by nwe:SAMEA3174300_1399.
- NAD + 3-Phosphoglycerate <=> NADH + H+ + 3-Phosphonooxypyruvate in the cytosol. Phosphoglycerate Dehydrogenase (EC 1.1.1.95), encoded by daq:DAQ1742_03345.
- L-Serine + Tetrahydrofolate <=> H2O + Glycine + 5-10-Methylenetetrahydrofolate in the cytosol. 5,10-Methylenetetrahydrofolate:glycine hydroxymethyltransferase (EC 2.1.2.1), encoded by nwe:SAMEA3174300_1075.
- Glycine + H+ + Lipoylprotein <=> CO2 + S-Aminomethyldihydrolipoylprotein in the cytosol. Glycine-Cleavage Complex (Lipoylprotein), Mitochondrial (EC 1.4.4.2), encoded by nwe:SAMEA3174300_1223.
- S-Aminomethyldihydrolipoylprotein + Tetrahydrofolate <=> 5-10-Methylenetetrahydrofolate + Dihydrolipolprotein + NH3 in the cytosol. S-Aminomethyldihydrolipoylprotein:(6S)-Tetrahydrofolate Aminomethyltransferase (Ammonia-Forming) (EC 2.1.2.10), encoded by age:AA314_08926 or nzo:SAMEA4504057_0861.
- NAD + Dihydrolipolprotein <=> Lipoylprotein + NADH + H+ in the cytosol. dihydrolipoylprotein:NAD+ oxidoreductase (EC 1.8.1.4), encoded by nwe:SAMEA3174300_1369 or nwe:SAMEA3174300_0722 or nwe:SAMEA3174300_0878.
- Glycerate + NAD <=> Hydroxypyruvate + NADH + H+ in the cytosol. D-Glycerate Dehydrogenase (EC 1.1.1.26, 1.1.1.29, 1.1.1.81), encoded by nwe:SAMEA3174300_1763.
- Pyruvate + L-Serine <=> L-Alanine + Hydroxypyruvate in the cytosol. Serine--Pyruvate Aminotransferase (EC 2.6.1.51), encoded by ajs:Ajs_0422.
- L-Serine => NH3 + Pyruvate in the cytosol. L-Serine Ammonia-Lyase (EC 4.2.1.13, 4.3.1.17, 4.3.1.19), encoded by nwe:SAMEA3174300_1070.
- ATP + L-Homoserine => O-Phospho-L-homoserine + ADP + H+ in the cytosol. ATP:L-homoserine O-phosphotransferase (EC 2.7.1.39), encoded by nwe:SAMEA3174300_1462 or psyy:DLE54_11090.
- H2O + O-Phospho-L-homoserine => L-Threonine + Phosphate in the cytosol. O-Phospho-L-homoserine phospho-lyase (adding water) (EC 4.2.3.1, 4.2.99.2), encoded by camp:CFT03427_1061 or nwe:SAMEA3174300_0477.
- L-Threonine => NH3 + 2-Oxobutyrate in the cytosol. L-serine dehydratase (EC 4.3.1.19), encoded by nwe:SAMEA3174300_1070.
- ATP + L-Aspartate <=> ADP + 4-Phospho-L-aspartate in the cytosol. Aspartate Kinase (EC 2.7.2.4), encoded by nwe:SAMEA3174300_1275.
- NADPH + 4-Phospho-L-aspartate + H+ <=> NADP + Phosphate + L-Aspartate4-semialdehyde in the cytosol. Aspartate-Semialdehyde Dehydrogenase (EC 1.2.1.11), encoded by kci:CKCE_0405 or nwe:SAMEA3174300_0644.
- NAD + L-Homoserine <=> NADH + H+ + L-Aspartate4-semialdehyde in the cytosol. Homoserine Dehydrogenase (EC 1.1.1.3), encoded by nwe:SAMEA3174300_0409.
- NADP + L-Homoserine <=> NADPH + H+ + L-Aspartate4-semialdehyde in the cytosol. Homoserine Dehydrogenase (EC 1.1.1.3), encoded by nwe:SAMEA3174300_0409.
- Ectoine + H2O <=> (2S)-2-acetamido-4-aminobutanoate in the cytosol. R09800 (EC 3.5.4.44), encoded by mesw:A9K65_031015.